One subsystem of Path2Models BMID000000140763, a genome-scale metabolic model of Salinispora arenicola (strain CNS-205): 2 reactions and 4 genes.
The model assigns no subsystems; reactions are grouped by the KEGG pathway of their KEGG reaction, so a group may be only a fragment of its pathway. Arrows are two-way because the pipeline did not curate directions.

1. R05506, EC 2.3.1.-, 2.3.1.16
   CoA + 3-oxo-3-phenylpropionyl-CoA <-> acetyl-CoA(4-) + benzoyl-CoA  (intracellular)
   Genes: Sare_1469 or Sare_4992

2. R05440, EC 1.14.12.-
   H(+) + NADH(2-) + ethylbenzene + dioxygen <-> cis-1,2-dihydro-3-ethylcatechol + NAD(+)  (intracellular)
   Genes: Sare_1258 or Sare_3308

Subsystem: Ethylbenzene degradation